One subsystem of EMBL GEMs Pseudomonas alcaligenes NEB 585, a genome-scale metabolic model of Pseudomonas alcaligenes NEB 585: 36 reactions and 26 genes.
The model file names no subsystems; reactions are grouped by the subsystem or pathway that their identifiers have in BiGG, VMH, KEGG or MetaCyc, so a group may be only a fragment of its pathway.

1. 3-deoxy -D-manno-octulosonic -acid 8-phosphate synthase, EC 2.5.1.55
   D-Arabinose 5-phosphate + H2O + Phosphoenolpyruvate -> 3-Deoxy-D-manno-octulosonate 8-phosphate + Phosphate  (cytosol)
   Genes: WP_021701238.1

2. 3-deoxy-manno-octulosonate-8-phosphatase, EC 3.1.3.45
   H2O + 3-Deoxy-D-manno-octulosonate 8-phosphate -> 3-Deoxy-D-manno-2-octulosonate + Phosphate  (cytosol)
   Genes: WP_061903398.1

3. 3-deoxy-manno-octulosonate cytidylyltransferase, EC 2.7.7.38
   CTP + 3-Deoxy-D-manno-2-octulosonate -> CMP-3-deoxy-D-manno-octulosonate + Diphosphate  (cytosol)
   Genes: WP_021700484.1

4. 3-deoxy-D-manno-octulosonic acid transferase, EC 2.4.99.12
   CMP-3-deoxy-D-manno-octulosonate + 2,3,2'3'-Tetrakis(beta-hydroxymyristoyl)-D-glucosaminyl-1,6-beta-D-glucosamine 1,4'-bisphosphate -> CMP + H+ + KDO-lipid IV(A)  (cytosol)
   Genes: WP_061903280.1

5. 3-deoxy-D-manno-octulosonic acid transferase, EC 2.4.99.13
   CMP-3-deoxy-D-manno-octulosonate + KDO-lipid IV(A) -> CMP + H+ + KDO(2)-lipid IV(A)  (cytosol)
   Genes: WP_061903280.1

6. Endotoxin Synthesis (lauroyl transferase), EC 2.3.1.241
   Dodecanoyl-ACP (n-C12:0ACP) + KDO(2)-lipid IV(A) -> Acyl carrier protein + KDO(2)-lipid IV(A) with laurate  (cytosol)
   Genes: WP_043216799.1

7. UDP-N-acetylglucosamine acyltransferase, EC 2.3.1.129
   (R)-3-Hydroxytetradecanoyl-[acyl-carrier protein] + UDP-N-acetyl-D-glucosamine <-> Acyl carrier protein + UDP-3-O-(3-hydroxytetradecanoyl)-N-acetylglucosamine  (cytosol)
   Genes: WP_061903639.1 or (WP_021700471.1 and WP_061903639.1)

8. UDP-3-O-acetylglucosamine deacetylase, EC 3.5.1.108
   H2O + UDP-3-O-(3-hydroxytetradecanoyl)-N-acetylglucosamine -> Acetate + UDP-3-O-(3-hydroxytetradecanoyl)-D-glucosamine  (cytosol)
   Genes: WP_021701360.1

9. UDP-3-O-(3-hydroxymyristoyl)glucosamine acyltransferase, EC 2.3.1.191
   (R)-3-Hydroxytetradecanoyl-[acyl-carrier protein] + UDP-3-O-(3-hydroxytetradecanoyl)-D-glucosamine -> Acyl carrier protein + H+ + UDP-2,3-bis(3-hydroxytetradecanoyl)glucosamine  (cytosol)
   Genes: WP_061903638.1

10. Lipid A disaccaride synthase, EC 2.4.1.182
   2,3-Bis(3-hydroxytetradecanoyl)-beta-D-glucosaminyl 1-phosphate + UDP-2,3-bis(3-hydroxytetradecanoyl)glucosamine -> H+ + Lipid A Disaccharide + UDP  (cytosol)
   Genes: WP_061903640.1

11. Tetraacyldisaccharide 4'kinase, EC 2.7.1.130
   ATP + Lipid A Disaccharide -> ADP + H+ + 2,3,2'3'-Tetrakis(beta-hydroxymyristoyl)-D-glucosaminyl-1,6-beta-D-glucosamine 1,4'-bisphosphate  (cytosol)
   Genes: WP_061904706.1

12. UDP-sugar hydrolase, EC 3.6.1.54
   H2O + UDP-2,3-bis(3-hydroxytetradecanoyl)glucosamine -> 2 H+ + 2,3-Bis(3-hydroxytetradecanoyl)-beta-D-glucosaminyl 1-phosphate + UMP  (cytosol)
   Genes: WP_021702380.1 or WP_061904068.1

13. Endotoxin Synthesis (myristoyl transferase), EC 2.3.1.243
   KDO(2)-lipid IV(A) with laurate + Myristoyl-ACP (n-C14:0ACP) -> Acyl carrier protein + KDO(2)-lipid (A)  (cytosol)

14. Heptosyltransferase I (LPS core synthesis), EC 2.4
   ADP-L-glycero-D-manno-heptose + KDO(2)-lipid (A) -> ADP + H+ + Heptosyl-kdo2-lipidA  (cytosol)
   Genes: WP_061903263.1

15. Heptosyltransferase II (LPS core synthesis), EC 2
   ADP-L-glycero-D-manno-heptose + Heptosyl-kdo2-lipidA -> ADP + H+ + Heptosyl-heptosyl-kdo2-lipidA  (cytosol)
   Genes: WP_061903262.1

16. LPS heptose kinase I (LPS core synthesis)
   ATP + Heptosyl-heptosyl-kdo2-lipidA -> ADP + H+ + Phospho-heptosyl-heptosyl-kdo2-lipidA  (cytosol)
   Genes: WP_061903265.1

17. Heptosyltransferase III (LPS core synthesis)
   ADP-L-glycero-D-manno-heptose + Phospho-heptosyl-heptosyl-kdo2-lipidA -> ADP + H+ + Heptosyl-phospho-heptosyl-heptosyl-kdo2-lipidA  (cytosol)

18. LPS heptose kinase II (LPS core synthesis)
   ATP + Heptosyl-phospho-heptosyl-heptosyl-kdo2-lipidA -> ADP + H+ + Phospho-heptosyl-phospho-heptosyl-heptosyl-kdo2-lipidA  (cytosol)

19. 3-deoxy-D-manno-octulosonic acid transferase III (LPS core biosynthesis)
   CMP-3-deoxy-D-manno-octulosonate + Phospho-heptosyl-phospho-heptosyl-heptosyl-kdo2-lipidA -> CMP + H+ + Kdo-phospho-heptosyl-phospho-heptosyl-heptosyl-kdo2-lipidA  (cytosol)
   Genes: WP_082806379.1

20. Rhamnosyltransferase I (LPS core biosynthesis)
   DTDP-L-rhamnose + Kdo-phospho-heptosyl-phospho-heptosyl-heptosyl-kdo2-lipidA -> DTDP + H+ + Inner core oligosaccharide lipid A (E coli)  (cytosol)

21. Glucosyltransferase I (LPS core synthesis)
   Inner core oligosaccharide lipid A (E coli) + UDPglucose -> Glucosyl-inner core oligosaccharide lipid A + H+ + UDP  (cytosol)
   Genes: WP_061903264.1

22. Galactosyltransferase I (LPS core synthesis)
   Glucosyl-inner core oligosaccharide lipid A + UDPglucose -> Galactosyl-glucosyl-inner core oligosaccharide lipid A + H+ + UDP  (cytosol)
   Genes: WP_082806424.1

23. Glucosyltransferase II (LPS core synthesis)
   Galactosyl-glucosyl-inner core oligosaccharide lipid A + UDPglucose -> Glucosyl-galactosyl-glucosyl-inner core oligosaccharide lipid A + H+ + UDP  (cytosol)

24. Glucosyltransferase III (LPS core synthesis)
   Glucosyl-galactosyl-glucosyl-inner core oligosaccharide lipid A + UDPglucose -> Glucosyl-glucosyl-galactosyl-glucosyl-inner core oligosaccharide lipid A + H+ + UDP  (cytosol)

25. Heptosyltransferase IV (LPS core synthesis), EC 2.4.1.56
   ADP-L-glycero-D-manno-heptose + Glucosyl-glucosyl-galactosyl-glucosyl-inner core oligosaccharide lipid A -> ADP + Core oligosaccharide lipid A + H+  (cytosol)

26. Core oligosaccharide lipid A transport via ABC system (periplasm)
   ATP [cytosol] + Core oligosaccharide lipid A [cytosol] + H2O [cytosol] -> ADP [cytosol] + H+ [cytosol] + Phosphate [cytosol] + Core oligosaccharide lipid A [periplasm]
   Genes: WP_043217183.1 or WP_061904345.1

27. Core oligosaccharide lipid A transport via vector (periplasm to extracellular)
   Core oligosaccharide lipid A [periplasm] -> Core oligosaccharide lipid A [extracellular space]

28. Lipid A transport via ABC system (periplasm)
   ATP [cytosol] + H2O [cytosol] + KDO(2)-lipid (A) [cytosol] -> ADP [cytosol] + H+ [cytosol] + Phosphate [cytosol] + KDO(2)-lipid (A) [periplasm]
   Genes: WP_043217183.1 or WP_061904345.1

29. Phosphoethanolamine transferase (c-C16:1)
   KDO(2)-lipid (A) + Phosphatidylethanolamine (dihexadec-9enoyl, n-C16:1) -> 1,2-Diacyl-sn-glycerol (dihexadec-9-enoyl, n-C16:1) + Phosphoethanolamine KDO(2)-lipid (A)  (periplasm)
   Genes: WP_061903125.1 or WP_082806365.1

30. Phosphoethanolamine lipid A transport via ABC system (periplasm to extracellular)
   ATP [cytosol] + H2O [cytosol] + Phosphoethanolamine KDO(2)-lipid (A) [periplasm] -> ADP [cytosol] + H+ [cytosol] + Phosphate [cytosol] + Phosphoethanolamine KDO(2)-lipid (A) [extracellular space]

31. Phosphoethanolamine transferase (c-C16:1)
   KDO(2)-lipid (A) + Phosphatidylethanolamine (dioctadec-11-enoyl, n-C18:1) -> 1,2-Diacyl-sn-glycerol (dioctadec-11-enoyl, n-C18:1) + Phosphoethanolamine KDO(2)-lipid (A)  (periplasm)
   Genes: WP_061903125.1 or WP_082806365.1

32. Sedoheptulose 7-phosphate isomerase, EC 5.3.1.28
   Sedoheptulose 7-phosphate -> D-Glycero-D-manno-heptose 7-phosphate  (cytosol)
   Genes: WP_021701341.1 or WP_061902765.1

33. D-glycero-D-manno-heptose 7-phosphate kinase
   ATP + D-Glycero-D-manno-heptose 7-phosphate -> ADP + D-Glycero-D-manno-heptose 1,7-bisphosphate + H+  (cytosol)
   Genes: WP_061903276.1

34. D-glycero-D-manno-heptose 1,7-bisphosphate phosphatase
   D-Glycero-D-manno-heptose 1,7-bisphosphate + H2O -> D-Glycero-D-manno-heptose 1-phosphate + Phosphate  (cytosol)

35. D-glycero-D-manno-hepose 1-phosphate adenyltransferase, EC 2.7.7.70
   ATP + D-Glycero-D-manno-heptose 1-phosphate + H+ -> ADP-D-glycero-D-manno-heptose + Diphosphate  (cytosol)
   Genes: WP_061903276.1

36. ADP-D-glycero-D-manno-heptose epimerase, EC 5.1.3.20
   ADP-D-glycero-D-manno-heptose -> ADP-L-glycero-D-manno-heptose  (cytosol)

Genes: WP_043217183.1, WP_061904345.1, WP_043216799.1, WP_082806424.1, WP_061903264.1, WP_061903276.1, WP_061903265.1, WP_061903263.1, WP_061903262.1, WP_021700484.1, WP_061903398.1, WP_021701238.1, WP_061903640.1, WP_061903280.1, WP_082806379.1, WP_061903125.1, WP_082806365.1, WP_021701341.1, WP_061902765.1, WP_061904706.1, WP_061903638.1, WP_061903639.1, WP_021700471.1, WP_021701360.1, WP_021702380.1, WP_061904068.1

Subsystem: Lipopolysaccharide Biosynthesis / Recycling